GCF_018458805.1 (pascalaldo/bigg_models_data): Stickland Reaction
Organism: an organism or community that the file does not name
3 reactions and 3 genes.
The model file names no subsystems; reactions are grouped by the subsystem or pathway that their identifiers have in BiGG, VMH, KEGG or MetaCyc, so a group may be only a fragment of its pathway.

1. D-alanine transaminase (ALATA_D), EC 2.6.1.21
   2-Oxoglutarate + D-Alanine <-> D-Glutamate + Pyruvate  (cytosol)
   Genes: CLOINNGCF_018458805_05795 or CLOINNGCF_018458805_05870

2. OIVD2E
   (S)-3-Methyl-2-oxopentanoate + CoA + 4 H+ + NAD+ -> CO2 + 2-methylbutanoyl-CoA + NADH  (cytosol)

3. SR5
   Glycine betaine + Phosphate + Reduced thioredoxin + H+ -> Acetyl phosphate + H2O + Trimethylamine + Oxidized thioredoxin  (cytosol)
   Genes: CLOINNGCF_018458805_16775